One subsystem of Path2Models BMID000000140529, a genome-scale metabolic model of Nitrosomonas sp. AL212: 19 reactions and 22 genes.
The model assigns no subsystems; reactions are grouped by the KEGG pathway of their KEGG reaction, so a group may be only a fragment of its pathway. Arrows are two-way because the pipeline did not curate directions.

1. D-fructose-1,6-bisphosphate D-glyceraldehyde-3-phosphate-lyase (glycerone-phosphate-forming), EC 4.1.2.13
   D-fructofuranose 1,6-bisphosphate(4-) <=> D-glyceraldehyde 3-phosphate + glycerone phosphate  (intracellular)
   Genes: NAL212_0184 or NAL212_1723 or NAL212_2946 or MetaCyc_GHZ8_20_MONOMER

2. Sedoheptulose-7-phosphate:D-glyceraldehyde-3-phosphate glycolaldehyde transferase, EC 2.2.1.1
   sedoheptulose 7-phosphate(2-) + D-glyceraldehyde 3-phosphate <=> D-xylulose 5-phosphate(2-) + D-ribose 5-phosphate  (intracellular)
   Genes: NAL212_0188 or MetaCyc_GHZ8_24_MONOMER

3. ATP:D-ribose-5-phosphate diphosphotransferase, EC 2.7.6.1
   H(+) + AMP + 5-phosphoribosyl diphosphate <=> ATP + D-ribose 5-phosphate  (intracellular)
   Genes: NAL212_3111 or MetaCyc_GHZ8_2991_MONOMER

4. D-ribose-5-phosphate aldose-ketose-isomerase, EC 5.3.1.20, 5.3.1.6
   D-ribulose 5-phosphate(2-) <=> D-ribose 5-phosphate  (intracellular)
   Genes: NAL212_0183 or MetaCyc_GHZ8_19_MONOMER

5. D-Ribose 1,5-phosphomutase, EC 5.4.2.2, 5.4.2.7
   alpha-D-ribose 1-phosphate(2-) <=> D-ribose 5-phosphate  (intracellular)
   Genes: NAL212_0853

6. D-Ribulose-5-phosphate 3-epimerase, EC 5.1.3.1
   D-xylulose 5-phosphate(2-) <=> D-ribulose 5-phosphate(2-)  (intracellular)
   Genes: NAL212_0546 or MetaCyc_GHZ8_384_MONOMER

7. D-Fructose 6-phosphate:D-glyceraldehyde-3-phosphate glycolaldehyde transferase, EC 2.2.1.1
   D-xylulose 5-phosphate(2-) + D-erythrose 4-phosphate(2-) <=> D-glyceraldehyde 3-phosphate + beta-D-fructofuranose 6-phosphate(2-)  (intracellular)
   Genes: NAL212_0188 or MetaCyc_GHZ8_24_MONOMER

8. 2-deoxy-D-ribose-5-phosphate acetaldehyde-lyase (D-glyceraldehyde-3-phosphate-forming), EC 4.1.2.4
   D-glyceraldehyde 3-phosphate + acetaldehyde <=> 2-deoxy-D-ribofuranose 5-phosphate(2-)  (intracellular)
   Genes: MetaCyc_GHZ8_1582_MONOMER

9. 2-deoxy-D-ribose 1-phosphate 1,5-phosphomutase, EC 5.4.2.7
   2-deoxy-alpha-D-ribose 1-phosphate(2-) <=> 2-deoxy-D-ribofuranose 5-phosphate(2-)  (intracellular)

10. sedoheptulose-7-phosphate:D-glyceraldehyde-3-phosphate glyceronetransferase, EC 2.2.1.2
   D-erythrose 4-phosphate(2-) + beta-D-fructofuranose 6-phosphate(2-) <=> sedoheptulose 7-phosphate(2-) + D-glyceraldehyde 3-phosphate  (intracellular)

11. ATP:D-fructose-6-phosphate 1-phosphotransferase, EC 2.7.1.11
   H(+) + D-fructofuranose 1,6-bisphosphate(4-) + ADP <=> ATP + beta-D-fructofuranose 6-phosphate(2-)  (intracellular)
   Genes: NAL212_2937 or MetaCyc_GHZ8_2814_MONOMER

12. alpha-D-Glucose 6-phosphate ketol-isomerase, EC 5.3.1.9
   beta-D-fructofuranose 6-phosphate(2-) <=> alpha-D-glucose 6-phosphate(2-)  (intracellular)
   Genes: NAL212_2766 or MetaCyc_GHZ8_2643_MONOMER

13. alpha-D-Glucose 6-phosphate ketol-isomerase, EC 5.1.3.15, 5.3.1.9
   alpha-D-glucose 6-phosphate(2-) <=> beta-D-glucose 6-phosphate(2-)  (intracellular)
   Genes: NAL212_2766 or NAL212_2357

14. D-glucose-6-phosphate:NADP+ 1-oxidoreductase, EC 1.1.1.49
   H(+) + 6-O-phosphono-D-glucono-1,5-lactone + NADPH <=> NADP(+) + beta-D-glucose 6-phosphate(2-)  (intracellular)

15. D-Fructose-1,6-bisphosphate 1-phosphohydrolase, EC 3.1.3.11
   H2O + D-fructofuranose 1,6-bisphosphate(4-) <=> beta-D-fructofuranose 6-phosphate(2-) + phosphate  (intracellular)
   Genes: NAL212_2937

16. ADP:D-fructose-6-phosphate 1-phosphotransferase, EC 2.7.1.146
   H(+) + AMP + D-fructofuranose 1,6-bisphosphate(4-) <=> ADP + beta-D-fructofuranose 6-phosphate(2-)  (intracellular)
   Genes: NAL212_2937

17. 6-Phospho-D-glucono-1,5-lactone lactonohydrolase, EC 3.1.1.31
   H2O + 6-O-phosphono-D-glucono-1,5-lactone <=> H(+) + 6-phosphonatooxy-D-gluconate  (intracellular)
   Genes: NAL212_0733 or MetaCyc_GHZ8_572_MONOMER

18. D-Glucono-1,5-lactone lactonohydrolase, EC 3.1.1.17
   H2O + D-glucono-1,5-lactone <=> H(+) + D-gluconate  (intracellular)

19. ATP:(R)-glycerate 2-phosphotransferase, EC 2.7.1.165, 2.7.1.31
   H(+) + 2-phospho-D-glycerate + ADP <=> D-glycerate + ATP  (intracellular)
   Genes: MetaCyc_GHZ8_534_MONOMER

Subsystem: Pentose phosphate pathway